Methane metabolism in Prevotellamassilia timonensis (metagenomic species pangenome msp_0080)
Subsystem of Gut microbiome atlas model msp_0080, a genome-scale metabolic model of Prevotellamassilia timonensis (metagenomic species pangenome msp_0080). It holds 9 reactions.
The model file names no subsystems; reactions are grouped by the subsystem or pathway that their identifiers have in BiGG, VMH, KEGG or MetaCyc, so a group may be only a fragment of its pathway.

1. rxn03644, EC 5.-.-.-
   D-arabino-6-Phospho-hex-3-ulose ⇌ D-fructose-6-phosphate  (cytosol)

2. ATP:D-fructose-6-phosphate 1-phosphotransferase (rxn00545), EC 2.7.1.11
   ATP + D-fructose-6-phosphate → ADP + D-fructose-1,6-bisphosphate  (cytosol)

3. D-Fructose-1,6-bisphosphate 1-phosphohydrolase (rxn00549), EC 3.1.3.11
   H2O + D-fructose-1,6-bisphosphate → Phosphate + H+ + D-fructose-6-phosphate  (cytosol)

4. D-Fructose-1,6-bisphosphate D-glyceraldehyde-3-phosphate-lyase (rxn00786), EC 4.1.2.13
   D-fructose-1,6-bisphosphate ⇌ Glycerone-phosphate + Glyceraldehyde3-phosphate  (cytosol)

5. S-(hydroxymethyl)glutathione dehydrogenase (rxn04792), EC 1.1.1.284
   NAD + S-(Hydroxymethyl)glutathione → NADH + H+ + S-Formylglutathione  (cytosol)

6. S-Formylglutathione hydrolase (rxn00377), EC 3.1.2.12
   H2O + S-Formylglutathione → GSH + Formate + H+  (cytosol)

7. Formate:NADP+ oxidoreductase (rxn00103), EC 1.2.1.43
   NADP + Formate → NADPH + CO2  (cytosol)

8. rxn07849, EC 1.2.99.5
   H2O + Formylmethanofuran ⇌ Formate + Methanofuran  (cytosol)

9. Hydrogen:(acceptor) oxidoreductase (rxn06299), EC 1.12.98.1
   Coenzyme F420 + H2 → Reduced coenzyme F420  (cytosol)